Pathway: Valine, leucine and isoleucine degradation - Xylella fastidiosa M23
KEGG pathway xfn00280
Organism: Xylella fastidiosa M23 (Prokaryotes > Bacteria > other Gammaproteobacteria > Xylella)
Projected from a reference pathway through KEGG orthologs, so not all of it need apply to this organism.
Class: Metabolism > Amino acid metabolism

## Reactions
L-Leucine <=> 4-Methyl-2-oxopentanoate. L-Leucine + 2-Oxoglutarate <=> 4-Methyl-2-oxopentanoate + L-Glutamate (R01090, EC 2.6.1.42). Catalysed by branched-chain amino acid aminotransferase: XfasM23_0857.
Enzyme N6-(dihydrolipoyl)lysine => Enzyme N6-(lipoyl)lysine. Enzyme N6-(dihydrolipoyl)lysine + NAD+ <=> Enzyme N6-(lipoyl)lysine + NADH + H+ (R07618, EC 1.8.1.4). Catalysed by dihydrolipoyl dehydrogenase: XfasM23_0800, XfasM23_1911.
L-Valine <=> 3-Methyl-2-oxobutanoic acid. L-Valine + 2-Oxoglutarate <=> 3-Methyl-2-oxobutanoic acid + L-Glutamate (R01214, EC 2.6.1.42). Catalysed by branched-chain amino acid aminotransferase: XfasM23_0857.
L-Isoleucine <=> (S)-3-Methyl-2-oxopentanoic acid. L-Isoleucine + 2-Oxoglutarate <=> (S)-3-Methyl-2-oxopentanoic acid + L-Glutamate (R02199, EC 2.6.1.42). Catalysed by branched-chain amino acid aminotransferase: XfasM23_0857.
